Nicotinate and nicotinamide metabolism in Ligilactobacillus agilis
Subsystem of Lactobacillus agilis strain UMNLA2 (Tjmoutinho/Lactobacillus), a genome-scale metabolic model of Ligilactobacillus agilis. It holds 12 reactions and 9 genes.
The model file names no subsystems; reactions are grouped by the subsystem or pathway that their identifiers have in BiGG, VMH, KEGG or MetaCyc, so a group may be only a fragment of its pathway.

1. ATP:NAD+ 2'-phosphotransferase, EC 2.7.1.23
   ATP + NAD <-> NADP + ADP + H+  (cytosol)
   Genes: 1601_._15_._peg_._1736

2. Nicotinate D-ribonucleotide phosphohydrolase, EC 3.1.3.5
   H2O + Nicotinate ribonucleotide -> Phosphate + Nicotinate D-ribonucleoside  (cytosol)
   Genes: 1601_._15_._peg_._577

3. Nicotinate D-ribonucleoside:orthophosphate ribosyltransferase, EC 2.4.2.1
   Phosphate + Nicotinate D-ribonucleoside <-> H+ + Niacin + Ribose 1-phosphate  (cytosol)
   Genes: 1601_._15_._peg_._836

4. Nicotinate D-ribonucleotide:diphosphate phosphoribosyltransferase, EC 2.4.2.11
   PPi + Nicotinate ribonucleotide <-> PRPP + Niacin  (cytosol)
   Genes: 1601_._15_._peg_._1475

5. Nicotinate-nucleotide:pyrophosphate phosphoribosyltransferase (carboxylating), EC 2.4.2.19
   H+ + PRPP + Quinolinate -> CO2 + PPi + Nicotinate ribonucleotide  (cytosol)
   Genes: 1601_._15_._peg_._1627

6. ATP:nicotinamide-nucleotide adenylyltransferase, EC 2.7.7.1, 2.7.7.18
   ATP + Nicotinate ribonucleotide <-> PPi + Deamido-NAD  (cytosol)
   Genes: 1601_._15_._peg_._345 or 1601_._15_._peg_._345

7. deamido-NAD+:ammonia ligase (AMP-forming), EC 6.3.1.5, 6.3.5.1
   ATP + NH3 + Deamido-NAD -> NAD + PPi + AMP + 2 H+  (cytosol)
   Genes: 1601_._15_._peg_._1101

8. N-Ribosylnicotinamide:orthophosphate ribosyltransferase, EC 2.4.2.1
   Phosphate + N-Ribosylnicotinamide <-> H+ + Nicotinamide + Ribose 1-phosphate  (cytosol)
   Genes: 1601_._15_._peg_._836

9. Nicotinamide amidohydrolase, EC 3.5.1.19, 3.5.1.4
   H2O + Nicotinamide -> NH3 + Niacin  (cytosol)
   Genes: 1601_._15_._peg_._1599

10. Nicotinamide ribonucleotide phosphohydrolase, EC 3.1.3.5
   H2O + Nicotinamide ribonucleotide -> Phosphate + N-Ribosylnicotinamide  (cytosol)
   Genes: 1601_._15_._peg_._577

11. ATP:N-ribosylnicotinamide 5'-phosphotransferase, EC 2.7.1.22
   ATP + N-Ribosylnicotinamide <-> ADP + H+ + Nicotinamide ribonucleotide  (cytosol)
   Genes: 1601_._15_._peg_._1512

12. ATP:nicotinamide-nucleotide adenylyltransferase, EC 2.7.7.1, 2.7.7.18
   ATP + Nicotinamide ribonucleotide <-> NAD + PPi  (cytosol)
   Genes: 1601_._15_._peg_._345